Pathway: Nitrogen cycle - Aggregatibacter actinomycetemcomitans D7S-1
KEGG pathway aan01310
Organism: Aggregatibacter actinomycetemcomitans D7S-1 (Prokaryotes > Bacteria > other Gammaproteobacteria > Aggregatibacter)
Genes are placed on KEGG's reference pathway by orthology. The organism may not use every step.
Class: Pathway map

This map is essentially the same as map00910 Nitrogen metabolism, but an emphasis here is how chemical compounds are transformed as a biogeochemical cycle and how different microorganisms are involved in specific transformation processes represented by KEGG module M numbers. They include: nitrogen fixation of converting atmospheric nitrogen to ammonia by diazotrophs, such as Rhizobium and Klebsiella, nitrification or oxidation of ammonia to nitrite and nitrate by denitrifying bacteria, such as Nitrosospira, denitrification or reduction of nitrate ultimately to molecular nitrogen by denitrifying bacteria, such as Pseudomonas, dissimilatory nitrate reduction from nitrate to ammonia by many bacteria including Enterobacteria, and annamox or anaerobic ammonium oxidation for conversion of nitrite and ammonium ion directly to molecular nitrogen by certain Planctomycetota. In the nitrogen cycle, eukaryotes are involved only in the energy-consuming assimilatory nitrate reduction. More details of organism groups responsible for each transformation step can be viewed from Taxonomy mapping.

## Dissimilatory nitrate reduction, nitrate => ammonia (module M00530, partly present)
(1) Nitrate => Nitrite. Nitrite + Acceptor + H2O <=> Nitrate + Reduced acceptor (R00798, EC 1.7.99.-). Catalysed by nitrate reductase (cytochrome): D7S_03150; nitrate reductase (cytochrome), electron transfer subunit: D7S_01325. Alternatively: 2 Ferrocytochrome + Nitrate <=> 2 Ferricytochrome + Nitrite + H2O (R03071, EC 1.9.6.1). Catalysed by nitrate reductase (cytochrome): D7S_03150.
(2) Nitrite => Ammonia. Ammonia + 2 H2O + 6 Ferricytochrome c <=> Nitrite + 6 Ferrocytochrome c + 6 H+ (R05712, EC 1.7.2.2). Catalysed by nitrite reductase (cytochrome c-552): nrfA (D7S_01946).
